Pathway: Starch and sucrose metabolism - Corynebacterium diphtheriae HC04
KEGG pathway cda00500
Organism: Corynebacterium diphtheriae HC04 (Prokaryotes > Bacteria > Actinomycetota > Corynebacterium)
Projected from a reference pathway through KEGG orthologs, so not all of it need apply to this organism.
Class: Metabolism > Carbohydrate metabolism

## Glycogen degradation, glycogen => glucose-6P (module M00855, complete in this genome)
Step 1: Starch => D-Glucose 1-phosphate. Starch + Orthophosphate <=> Amylose + D-Glucose 1-phosphate (R02111, EC 2.4.1.1). Catalysed by glycogen phosphorylase: glgP (CDHC04_1465); 4-alpha-glucanotransferase: malQ (CDHC04_1623); pullulanase: CDHC04_0817.
Step 2: D-Glucose 1-phosphate <=> D-Glucose 6-phosphate (R08639, EC 5.4.2.2). Catalysed by phosphoglucomutase: pgm (CDHC04_1770).

## Trehalose biosynthesis, D-glucose-1P => trehalose (module M00565, partly present)
Step 1: D-Glucose 1-phosphate => ADP-glucose. ATP + D-Glucose 1-phosphate <=> Diphosphate + ADP-glucose (R00948, EC 2.7.7.27). Catalysed by glucose-1-phosphate adenylyltransferase: CDHC04_0906.
Step 2: ADP-glucose => Amylose. Reaction R02421. No gene is listed for this step.
Step 3: Amylose <=> Starch (R02110, EC 2.4.1.18). Catalysed by 1,4-alpha-glucan branching enzyme: glgB (CDHC04_0980).
Step 4: Starch => Maltodextrin. Starch + n H2O <=> (n+1) Maltodextrin (R11261, EC 3.2.1.68). Catalysed by isoamylase: glgX (CDHC04_1484).
Step 5: Maltodextrin <=> 1-alpha-D-[(1->4)-alpha-D-Glucosyl](n-1)-alpha-D-glucopyranoside. Reaction R01824. No gene is listed for this step.
Step 6: 1-alpha-D-[(1->4)-alpha-D-Glucosyl](n-1)-alpha-D-glucopyranoside => alpha,alpha-Trehalose. Reaction R11256. No gene is listed for this step.

## Further reactions
D-Glucose 1-phosphate => UDP-glucose. UTP + D-Glucose 1-phosphate <=> Diphosphate + UDP-glucose (R00289, EC 2.7.7.9). Catalysed by UTP--glucose-1-phosphate uridylyltransferase: galU (CDHC04_0782).
D-Glucose => D-Glucose 6-phosphate. ATP + D-Glucose <=> ADP + D-Glucose 6-phosphate (R00299, EC 2.7.1.2). Catalysed by glucokinase: CDHC04_0421, glk (CDHC04_1531).
D-Glucose 6-phosphate <=> D-Fructose 6-phosphate (R00771, EC 5.3.1.9). Catalysed by glucose-6-phosphate isomerase: pgi (CDHC04_0753).
UDP-glucose + D-Glucose 6-phosphate => alpha,alpha'-Trehalose 6-phosphate. UDP-glucose + alpha-D-Glucose 6-phosphate <=> UDP + alpha,alpha'-Trehalose 6-phosphate (R02737, EC 2.4.1.15). Catalysed by trehalose 6-phosphate synthase: otsA (CDHC04_1835).
alpha,alpha'-Trehalose 6-phosphate => alpha,alpha-Trehalose. alpha,alpha'-Trehalose 6-phosphate + H2O <=> alpha,alpha-Trehalose + Orthophosphate (R02778, EC 3.1.3.12). Catalysed by trehalose 6-phosphate phosphatase: otsB (CDHC04_1837).
D-Glucose 1-phosphate + ADP-glucose => alpha-Maltose 1-phosphate. ADP-glucose + D-Glucose 1-phosphate <=> ADP + alpha-Maltose 1-phosphate (R11530, EC 2.4.1.342). Catalysed by alpha-maltose-1-phosphate synthase: glgA (CDHC04_0905).
alpha-Maltose 1-phosphate => Amylose. alpha-Maltose 1-phosphate + Amylose(n) <=> Orthophosphate + Amylose(n+2) (R09994, EC 2.4.99.16). Catalysed by starch synthase (maltosyl-transferring): glgE (CDHC04_0981).
Maltose => D-Glucose. Maltose + H2O <=> 2 D-Glucose (R00028, EC 3.2.1.20). Catalysed by alpha-glucosidase: CDHC04_0435.
Maltose => D-Glucose + Amylose. Amylose + n D-Glucose <=> n Maltose (R05196, EC 2.4.1.25). Catalysed by 4-alpha-glucanotransferase: malQ.
Sucrose => D-Glucose + D-Fructose. Sucrose + H2O <=> D-Fructose + D-Glucose (R00801, EC 3.2.1.20, 3.2.1.26). Catalysed by alpha-glucosidase: CDHC04_0435; beta-fructofuranosidase: CDHC04_0903.
Sucrose 6-phosphate => D-Fructose + D-Glucose 6-phosphate. Sucrose 6-phosphate + H2O <=> D-Fructose + D-Glucose 6-phosphate (R03921, EC 3.2.1.26). Catalysed by beta-fructofuranosidase: CDHC04_0903.

## Compounds on the reference map, across all species
UDP-glucose; D-Glucose; D-Fructose 6-phosphate; Sucrose; D-Glucose 6-phosphate; D-Fructose; D-Glucose 1-phosphate; Cellobiose; Maltose; Isomaltose; Starch; Dextran; GDP-glucose; ADP-glucose; CDP-glucose; beta-D-Glucose 1-phosphate; alpha,alpha'-Trehalose 6-phosphate; Amylose; Dextrin; Cellulose; beta-D-Glucoside; 1,3-beta-D-Glucan; Cyclomaltodextrin; alpha,alpha-Trehalose; alpha-D-Glucose 1,6-bisphosphate; Levanbiose; Cellodextrin; Maltodextrin; Sucrose 6'-phosphate; Maltose 6'-phosphate; (2,1-beta-D-Fructosyl)n; 6-Phospho-beta-D-glucosyl-(1,4)-D-glucose; 3-Ketosucrose; Levan; 1-alpha-D-[(1->4)-alpha-D-Glucosyl](n-1)-alpha-D-glucopyranoside; Sucrose 6-phosphate; alpha-Maltose 1-phosphate

## Modules complete in this genome
Glycogen degradation, glycogen => glucose-6P (M00855)

## Related pathways
Glycolysis / Gluconeogenesis; Mycolic acid biosynthesis; Amino sugar and nucleotide sugar metabolism
